One subsystem of SRR9206279.asm1 (Gibbons-Lab/2021_microbiome_course_data), a genome-scale metabolic model of an organism or community that the file does not name: 17 reactions and 19 genes.
The model file names no subsystems; reactions are grouped by the subsystem or pathway that their identifiers have in BiGG, VMH, KEGG or MetaCyc, so a group may be only a fragment of its pathway.

- 2-Amino-4-hydroxy-6-(erythro-1,2,3-trihydroxypropyl)dihydropteridine triphosphate + 3 H2O => Dihydroneopterin + 2 H+ + 3 Phosphate in the cytosol. Alkaline phosphatase  Dihydroneopterin (EC 3.1.3.1), encoded by k141_24_8 or k141_42_224. KEGG R04620; MetaNetX MNXR139295.
- Folate + Nicotinamide adenine dinucleotide phosphate - reduced + H+ => 7,8-Dihydrofolate + Nicotinamide adenine dinucleotide phosphate in the cytosol. Folate reductase (EC 1.5.1.3), encoded by k141_27_176. Rhea 31103, 31104; KEGG R02236; MetaNetX MNXR97400.
- 5-Formiminotetrahydrofolate + 2 H+ => 5,10-Methenyltetrahydrofolate + Ammonium in the cytosol. Formimidoyltransferase cyclodeaminase reversible (EC 4.3.1.4), encoded by k141_11_13. Rhea 22736, 22737; KEGG R02302; MetaNetX MNXR99667.
- H2O + 5,10-Methenyltetrahydrofolate <=> 10-Formyltetrahydrofolate + H+ in the cytosol. Methenyltetrahydrofolate cyclohydrolase (EC 1.5.1.15, 3.5.4.9), encoded by k141_11_11 or k141_14_496 or k141_17_295. Rhea 23700, 23701; KEGG R01655; MetaNetX MNXR101748.
- H2O + 5,10-Methenyltetrahydrofolate => 10-Formyltetrahydrofolate + H+ in the cytosol. Methenyltetrahydrofolate cyclohydrolase (EC 1.5.1.15, 3.5.4.9), encoded by k141_17_295. Rhea 23700, 23701; KEGG R01655; MetaNetX MNXR101748.
- 5,10-Methylenetetrahydrofolate + Nicotinamide adenine dinucleotide phosphate <=> 5,10-Methenyltetrahydrofolate + Nicotinamide adenine dinucleotide phosphate - reduced in the cytosol. Methylenetetrahydrofolate dehydrogenase (NADP) (EC 1.5.1.5), encoded by k141_14_496 or k141_17_295. Rhea 22812, 22813; KEGG R01220; MetaNetX MNXR101749.
- H2O + 5,10-Methenyltetrahydrofolate => 5-Formyltetrahydrofolate + H+ in the cytosol. Tetrahydrofolate aminomethyltransferase (EC 2.1.2.10), encoded by k141_14_499. Rhea 34767, 34768; KEGG R02300; MetaNetX MNXR99614.
- 5-Formyltetrahydrofolate + H+ => H2O + 5,10-Methenyltetrahydrofolate in the cytosol. Aminomethyltransferase (EC 2.1.2.10), encoded by k141_32_162. Rhea 34767, 34768; KEGG R02300; MetaNetX MNXR99614.
- 5-Formyltetrahydrofolate + ATP => ADP + 5,10-Methenyltetrahydrofolate + Phosphate in the cytosol. 5 formethyltetrahydrofolate cyclo ligase (EC 6.3.3.2), encoded by k141_20_142. Rhea 10488, 10489; KEGG R02301; MetaNetX MNXR99668.
- 5-Formyltetrahydrofolate + L-Glutamate => N-Formyl-L-glutamate + 5,6,7,8-Tetrahydrofolate in the cytosol. 5-Formyltetrahydrofolate (EC 2.1.2.5), encoded by k141_11_13. Rhea 23240, 23241; KEGG R03189; MetaNetX MNXR100282.
- ATP + Formate + 5,6,7,8-Tetrahydrofolate => 10-Formyltetrahydrofolate + ADP + Phosphate in the cytosol. Formate-tetrahydrofolate ligase (EC 6.3.4.3), encoded by k141_14_496 or k141_17_295. Rhea 20221, 20222; KEGG R00943; MetaNetX MNXR99672.
- Glycine + Nicotinamide adenine dinucleotide + 5,6,7,8-Tetrahydrofolate => CO2 + 5,10-Methylenetetrahydrofolate + Nicotinamide adenine dinucleotide - reduced + Ammonium in the cytosol. Glycine Cleavage System (EC 1.4.4.2, 1.8.1.4, 2.1.2.10), encoded by k141_16_29 or (k141_14_289 and k141_16_29 and k141_32_162 and k141_37_66) or (k141_14_289 and k141_16_29 and k141_32_162 and k141_8_75). Rhea 27758, 27759; KEGG R01221; MetaNetX MNXR100330.
- 5,10-Methylenetetrahydrofolate + Nicotinamide adenine dinucleotide => 5,10-Methenyltetrahydrofolate + Nicotinamide adenine dinucleotide - reduced in the cytosol. Methylenetetrahydrofolate dehydrogenase  NAD (EC 1.5.1.15), encoded by k141_17_295. Rhea 22892, 22893; KEGG R01218; MetaNetX MNXR101750.
- 2 H+ + 5,10-Methylenetetrahydrofolate + Nicotinamide adenine dinucleotide - reduced => 5-Methyltetrahydrofolate + Nicotinamide adenine dinucleotide in the cytosol. 5,10-methylenetetrahydrofolate reductase (NADH) (EC 1.5.1.20), encoded by k141_13_41. Rhea 19821, 19822; KEGG R07168; MetaNetX MNXR101751.
- 2 H+ + 5,10-Methylenetetrahydrofolate + Nicotinamide adenine dinucleotide phosphate - reduced => 5-Methyltetrahydrofolate + Nicotinamide adenine dinucleotide phosphate in the cytosol. 5 10 methylenetetrahydrofolatereductase  NADPH (EC 1.5.1.20), encoded by k141_13_41 or k141_17_274. Rhea 19817, 19818; KEGG R01224; MetaNetX MNXR101752.
- 2 Amino 4 hydroxy 6 hydroxymethyl 7 8 dihydropteridine + ATP => 2 Amino 4 hydroxy 6 hydroxymethyl 7 8 dihydropteridine diphosphate + AMP + H+ in the cytosol. 2-amino-4-hydroxy-6-hydroxymethyldihydropteridine diphosphokinase, encoded by k141_0_21 or k141_1_15 or k141_42_200. MetaNetX MNXR138523.
- 2 Amino 4 hydroxy 6 hydroxymethyl 7 8 dihydropteridine diphosphate + 4-Aminobenzoate => Dihydropteroate + Diphosphate in the cytosol. Dihydropteroate synthase (EC 2.5.1.15), encoded by k141_42_200. MetaNetX MNXR143108.

Genes: k141_24_8, k141_42_224, k141_42_200, k141_27_176, k141_32_162, k141_11_13, k141_20_142, k141_14_496, k141_17_295, k141_16_29, k141_14_289, k141_37_66, k141_8_75, k141_0_21, k141_1_15, k141_11_11, k141_13_41, k141_17_274, k141_14_499

Subsystem: Folate Metabolism